Valine, leucine and isoleucine degradation in Salmonella paratyphi A (strain AKU_12601)
Subsystem of Path2Models BMID000000141324, a genome-scale metabolic model of Salmonella paratyphi A (strain AKU_12601). It holds 18 reactions and 15 genes.
The model assigns no subsystems; reactions are grouped by the KEGG pathway of their KEGG reaction, so a group may be only a fragment of its pathway. Arrows are two-way because the pipeline did not curate directions.

- CoA + acetoacetyl-CoA(4-) ⇌ 2 acetyl-CoA(4-) in the intracellular. Acetyl-CoA:acetyl-CoA C-acetyltransferase (EC 2.3.1.16, 2.3.1.9), encoded by SSPA2689.
- CoA + 2-methylacetoacetyl-CoA(4-) ⇌ acetyl-CoA(4-) + propionyl-CoA(4-) in the intracellular. acetyl-CoA:propanoyl-CoA 2-C-acetyltransferase (EC 2.3.1.16, 2.3.1.9), encoded by SSPA0439 or SSPA3559.
- H2O + 3-methylbut-2-enoyl-CoA ⇌ 3-hydroxyisovaleryl-CoA in the intracellular. 3-Hydroxyisopentyl-CoA hydro-lyase (EC 4.2.1.17), encoded by SSPA0440 or SSPA3560.
- H2O + 2-methylbut-2-enoyl-CoA ⇌ (2S,3S)-3-hydroxy-2-methylbutanoyl-CoA(4-) in the intracellular. (2S,3S)-3-Hydroxy-2-methylbutanoyl-CoA hydro-liase (EC 4.2.1.17), encoded by SSPA0440 or SSPA3560.
- H(+) + NADH(2-) + 2-methylacetoacetyl-CoA(4-) ⇌ (2S,3S)-3-hydroxy-2-methylbutanoyl-CoA(4-) + NAD(+) in the intracellular. (2S,3S)-3-hydroxy-2-methylbutanoyl-CoA:NAD+ oxidoreductase (EC 1.1.1.178, 1.1.1.35), encoded by SSPA0440 or SSPA3560.
- H(+) + NADH(2-) + Enzyme N6-(lipoyl)lysine ⇌ dihydrolipoylprotein + NAD(+) in the intracellular. enzyme N6-(dihydrolipoyl)lysine:NAD+ oxidoreductase (EC 1.8.1.4), encoded by SSPA0154 or SSPA1868 or SSPA1869 or SSPA0152 or SSPA0153.
- dihydrolipoylprotein + 2-methylbutanoyl-CoA ⇌ CoA + [Dihydrolipoyllysine-residue (2-methylpropanoyl)transferase] S-(2-methylbutanoyl)dihydrolipoyllysine in the intracellular. (S)-2-methylbutanoyl-CoA:enzyme N6-(dihydrolipoyl)lysine S-(2-methylbutanoyl)transferase (EC 2.3.1.168), encoded by SSPA0154.
- H(+) + [Dihydrolipoyllysine-residue (2-methylpropanoyl)transferase] S-(2-methylbutanoyl)dihydrolipoyllysine + Thiamine diphosphate ⇌ 2-Methyl-1-hydroxybutyl-TPP + Enzyme N6-(lipoyl)lysine in the intracellular. R07604 (EC 1.2.4.4), encoded by SSPA0154.
- 2 H(+) + (S)-3-methyl-2-oxovalerate + Thiamine diphosphate ⇌ CO(2) + 2-Methyl-1-hydroxybutyl-TPP in the intracellular. R07603 (EC 1.2.4.4), encoded by SSPA0154.
- 3-hydroxy-2-isobutyrate + NAD(+) ⇌ H(+) + NADH(2-) + (S)-methylmalonate semialdehyde in the intracellular. 3-Hydroxy-2-methylpropanoate:NAD+ oxidoreductase (EC 1.1.1.31, 1.1.1.35), encoded by SSPA0440 or SSPA3560.
- 2-oxoglutarate + (S)-3-aminoisobutyric acid zwitterion ⇌ L-glutamate + (S)-methylmalonate semialdehyde in the intracellular. L-3-amino-isobutanoate:2-oxoglutarate aminotransferase (EC 2.6.1.22), encoded by SSPA2470.
- 3-methyl-2-oxobutanoate + L-glutamate ⇌ L-valine zwitterion + 2-oxoglutarate in the intracellular. L-Valine:2-oxoglutarate aminotransferase (EC 2.6.1.42, 2.6.1.6), encoded by SSPA3487 or SSPA0497 or SSPA3283 or MetaCyc_GH9O_4838_MONOMER.
- 2-oxoglutarate + L-isoleucine zwitterion ⇌ (S)-3-methyl-2-oxovalerate + L-glutamate in the intracellular. L-Isoleucine:2-oxoglutarate aminotransferase (EC 2.6.1.42, 2.6.1.67), encoded by SSPA3487 or MetaCyc_GH9O_4838_MONOMER.
- H2O + L-isoleucine zwitterion + dioxygen ⇌ NH4(+) + hydrogen peroxide + (S)-3-methyl-2-oxovalerate in the intracellular. L-Isoleucine:oxygen oxidoreductase (deaminating) (EC 1.4.3.2), encoded by SSPA3487.
- H(+) + NADH(2-) + NH4(+) + 4-methyl-2-oxopentanoate ⇌ L-leucine zwitterion + H2O + NAD(+) in the intracellular. L-leucine:NAD+ oxidoreductase (deaminating) (EC 1.4.1.9), encoded by SSPA3487.
- 4-methyl-2-oxopentanoate + L-glutamate ⇌ L-leucine zwitterion + 2-oxoglutarate in the intracellular. L-Leucine:2-oxoglutarate aminotransferase (EC 2.6.1.42, 2.6.1.6, 2.6.1.67), encoded by SSPA3487 or MetaCyc_GH9O_4838_MONOMER.
- H(+) + NADH(2-) + NH4(+) + 3-methyl-2-oxobutanoate ⇌ L-valine zwitterion + H2O + NAD(+) in the intracellular. L-Valine:NAD+ oxidoreductase(deaminating) (EC 1.4.1.23, 1.4.1.9), encoded by SSPA0497 or SSPA3283 or SSPA3487.
- H2O + methacrylyl-CoA ⇌ (S)-3-hydroxyisobutyryl-CoA in the intracellular. (S)-3-Hydroxyisobutyryl-CoA hydro-lyase (EC 4.2.1.17), encoded by SSPA0440 or SSPA3560.

Genes: SSPA0154, SSPA1868, SSPA1869, SSPA0152, SSPA0153, SSPA2689, SSPA0440, SSPA3560, SSPA3487, SSPA0497, SSPA3283, MetaCyc_GH9O_4838_MONOMER, SSPA0439, SSPA3559, SSPA2470